One subsystem of SRR9275428.asm1 (Gibbons-Lab/2021_microbiome_course_data), a genome-scale metabolic model of an organism or community that the file does not name: 3 reactions.
The model file names no subsystems; reactions are grouped by the subsystem or pathway that their identifiers have in BiGG, VMH, KEGG or MetaCyc, so a group may be only a fragment of its pathway.

- Flavin mononucleotide reduced C17H21N4O9P + Hexanesulfonate + O2 → FMN C17H19N4O9P + H2O + H+ + Hexanal + Sulfite in the cytosol. FMN dependent monooxygenase  hexanesulfonate, no gene assigned.
- 3 H2O + Hydrogen sulfide + 3 NADP+ ⇌ 5 H+ + 3 NADPH + Sulfite in the cytosol. Sulfite reductase  NADPH2 (EC 1.8.1.2), no gene assigned.
- Flavin mononucleotide reduced C17H21N4O9P + O2 + Taurine → Aminoacetaldehyde C2H5NO + FMN C17H19N4O9P + H2O + H+ + Sulfite in the cytosol. FMN dependent monooxygenase  taurine, no gene assigned.

Subsystem: Phosphate and sulfur